MCF-7 (SysBioChalmers/EnzymeConstrained_humanModels): Reactions with no subsystem (part 27 of 35)
Organism: Homo sapiens
8118 reactions and 1753 genes.

6338. (No21) (HMR_6591No21)
   2.86074e-07 prot_Q9NTJ5 [extracellular] + pmet_HMR_6591 [cytosol] -> 1-phosphatidyl-1D-myo-inositol-5-phosphate [cytosol] + Pi [cytosol]
   Genes: SACM1L

6339. draw_prot_Q9NUB1
   74.8561 prot_pool -> prot_Q9NUB1  (extracellular)
   Genes: ACSS1

6340. (No2) (HMR_4099No2)
   pmet_HMR_4099 [mitochondria] + 2.95508e-08 prot_Q9NUB1 [extracellular] -> acetyl-CoA [mitochondria] + AMP [mitochondria] + PPi [mitochondria]
   Genes: ACSS1

6341. (No3) (HMR_0153No3)
   2.95508e-08 prot_Q9NUB1 [extracellular] + pmet_HMR_0153 [cytosol] -> ATP [cytosol] + CoA [cytosol] + propanoate [cytosol]
   Genes: ACSS1

6342. (No3) (HMR_3797No3)
   2.95508e-08 prot_Q9NUB1 [extracellular] + pmet_HMR_3797 [mitochondria] -> ATP [mitochondria] + CoA [mitochondria] + propanoate [mitochondria]
   Genes: ACSS1

6343. (No3) (HMR_4331No3)
   2.95508e-08 prot_Q9NUB1 [extracellular] + pmet_HMR_4331 [cytosol] -> CoA [cytosol] + propinol adenylate [cytosol]
   Genes: ACSS1

6344. (No3) (HMR_4459No3)
   2.76121e-06 prot_Q9NUB1 [extracellular] + pmet_HMR_4459 [cytosol] -> PPi [cytosol] + propinol adenylate [cytosol]
   Genes: ACSS1

6345. (No3) (HMR_4460No3)
   2.76121e-06 prot_Q9NUB1 [extracellular] + pmet_HMR_4460 [mitochondria] -> PPi [mitochondria] + propinol adenylate [mitochondria]
   Genes: ACSS1

6346. (No3) (HMR_3796No3)
   2.95508e-08 prot_Q9NUB1 [extracellular] + pmet_HMR_3796 [mitochondria] -> CoA [mitochondria] + propinol adenylate [mitochondria]
   Genes: ACSS1

6347. (reversible) (No3) (HMR_0153_REVNo3)
   1.91703e-06 prot_Q9NUB1 [extracellular] + pmet_HMR_0153_REV [cytosol] -> AMP [cytosol] + PPi [cytosol] + propanoyl-CoA [cytosol]
   Genes: ACSS1

6348. (reversible) (No3) (HMR_3797_REVNo3)
   1.91703e-06 prot_Q9NUB1 [extracellular] + pmet_HMR_3797_REV [mitochondria] -> AMP [mitochondria] + PPi [mitochondria] + propanoyl-CoA [mitochondria]
   Genes: ACSS1

6349. (reversible) (No3) (HMR_4331_REVNo3)
   1.91703e-06 prot_Q9NUB1 [extracellular] + pmet_HMR_4331_REV [cytosol] -> AMP [cytosol] + propanoyl-CoA [cytosol]
   Genes: ACSS1

6350. (reversible) (No3) (HMR_4459_REVNo3)
   2.95508e-08 prot_Q9NUB1 [extracellular] + pmet_HMR_4459_REV [cytosol] -> ATP [cytosol] + propanoate [cytosol]
   Genes: ACSS1

6351. (reversible) (No3) (HMR_4460_REVNo3)
   2.95508e-08 prot_Q9NUB1 [extracellular] + pmet_HMR_4460_REV [mitochondria] -> ATP [mitochondria] + propanoate [mitochondria]
   Genes: ACSS1

6352. (reversible) (No3) (HMR_3796_REVNo3)
   1.91703e-06 prot_Q9NUB1 [extracellular] + pmet_HMR_3796_REV [mitochondria] -> AMP [mitochondria] + propanoyl-CoA [mitochondria]
   Genes: ACSS1

6353. draw_prot_Q9NUD9
   55.7122 prot_pool -> prot_Q9NUD9  (extracellular)
   Genes: PIGV

6354. (No3) (HMR_0926No3)
   pmet_HMR_0926 [cytosol] + 5.46162e-08 prot_Q9NUD9 [extracellular] -> LacCer pool [cytosol] + UDP [cytosol]
   Genes: PIGV

6355. draw_prot_Q9NUI1
   30.7774 prot_pool -> prot_Q9NUI1  (extracellular)
   Genes: DECR2

6356. (No2) (HMR_3446No2)
   pmet_HMR_3446 [mitochondria] + 2.92398e-05 prot_Q9NUI1 [extracellular] -> NADP+ [mitochondria] + trans-3-cis-8,11,14-eicosatetraenoyl-CoA [mitochondria]
   Genes: DECR2

6357. (No2) (HMR_3457No2)
   2.92398e-05 prot_Q9NUI1 [extracellular] + pmet_HMR_3457 [mitochondria] -> (3Z,7Z,10Z)-hexadecatrienoyl-CoA [mitochondria] + NADP+ [mitochondria]
   Genes: DECR2

6358. (No2) (HMR_3461No2)
   2.92398e-05 prot_Q9NUI1 [extracellular] + pmet_HMR_3461 [peroxisome] -> NADP+ [peroxisome] + trans-3-cis-8,11,14-eicosatetraenoyl-CoA [peroxisome]
   Genes: DECR2

6359. (No2) (HMR_3471No2)
   2.92398e-05 prot_Q9NUI1 [extracellular] + pmet_HMR_3471 [peroxisome] -> (3Z,7Z,10Z)-hexadecatrienoyl-CoA [peroxisome] + NADP+ [peroxisome]
   Genes: DECR2

6360. (No2) (HMR_3322No2)
   6.40937e-05 prot_Q9NUI1 [extracellular] + pmet_HMR_3322 [peroxisome] -> H+ [peroxisome] + NADH [peroxisome] + trans-3-decenoyl-CoA [peroxisome]
   Genes: DECR2

6361. (No2) (HMR_3296No2)
   6.40937e-05 prot_Q9NUI1 [extracellular] + pmet_HMR_3296 [mitochondria] -> H+ [mitochondria] + NADH [mitochondria] + trans-3-decenoyl-CoA [mitochondria]
   Genes: DECR2

6362. (No27) (HMR_6433No27)
   6.40937e-05 prot_Q9NUI1 [extracellular] + pmet_HMR_6433 [mitochondria] -> 9-carboxy-alpha-tocotrienol [mitochondria] + acetyl-CoA [mitochondria] + AMP [mitochondria] + H2O2 [mitochondria] + NADH [mitochondria] + PPi [mitochondria]
   Genes: DECR2

6363. (No27) (HMR_6435No27)
   6.40937e-05 prot_Q9NUI1 [extracellular] + pmet_HMR_6435 [mitochondria] -> 5-carboxy-alpha-chromanol [mitochondria] + acetyl-CoA [mitochondria] + AMP [mitochondria] + H2O2 [mitochondria] + NADH [mitochondria] + PPi [mitochondria]
   Genes: DECR2

6364. (No27) (HMR_6448No27)
   6.40937e-05 prot_Q9NUI1 [extracellular] + pmet_HMR_6448 [mitochondria] -> 9-carboxy-gamma-tocotrienol [mitochondria] + acetyl-CoA [mitochondria] + AMP [mitochondria] + H2O2 [mitochondria] + NADH [mitochondria] + PPi [mitochondria]
   Genes: DECR2

6365. (No27) (HMR_6451No27)
   6.40937e-05 prot_Q9NUI1 [extracellular] + pmet_HMR_6451 [mitochondria] -> 5-carboxy-gamma-chromanol [mitochondria] + acetyl-CoA [mitochondria] + AMP [mitochondria] + H2O2 [mitochondria] + NADH [mitochondria] + PPi [mitochondria]
   Genes: DECR2

6366. (reversible) (No2) (HMR_3457_REVNo2)
   6.40937e-05 prot_Q9NUI1 [extracellular] + pmet_HMR_3457_REV [mitochondria] -> (2E,4Z,7Z,10Z)-hexadecatetraenoyl-CoA [mitochondria] + H+ [mitochondria] + NADPH [mitochondria]
   Genes: DECR2

6367. (reversible) (No2) (HMR_3471_REVNo2)
   6.40937e-05 prot_Q9NUI1 [extracellular] + pmet_HMR_3471_REV [peroxisome] -> (2E,4Z,7Z,10Z)-hexadecatetraenoyl-CoA [peroxisome] + H+ [peroxisome] + NADPH [peroxisome]
   Genes: DECR2

6368. draw_prot_Q9NUN7
   31.5511 prot_pool -> prot_Q9NUN7  (extracellular)
   Genes: ACER3

6369. (No3) (HMR_5336No3)
   pmet_HMR_5336 [cytosol] + 1.66135e-07 prot_Q9NUN7 [extracellular] -> glutamate [cytosol] + glycine [cytosol] + S-[2-carboxy-1-(1H-imidazol-4-yl)ethyl]-L-cysteine [cytosol]
   Genes: ACER3

6370. (No3) (HMR_5339No3)
   1.66135e-07 prot_Q9NUN7 [extracellular] + pmet_HMR_5339 [cytosol] -> acetate [cytosol] + S-[2-carboxy-1-(1H-imidazol-4-yl)ethyl]-L-cysteine [cytosol]
   Genes: ACER3

6371. (No1) (HMR_0753No1)
   1.66135e-07 prot_Q9NUN7 [extracellular] + pmet_HMR_0753 [cytosol] -> fatty acid-LD-SM pool [cytosol] + sphinganine [cytosol]
   Genes: ACER3

6372. (reversible) (No3) (HMR_5336_REVNo3)
   1.66135e-07 prot_Q9NUN7 [extracellular] + pmet_HMR_5336_REV [cytosol] -> 2 H+ [cytosol] + H2O [cytosol] + S-[2-carboxy-1-(1H-imidazol-4-yl)ethyl]glutathione [cytosol]
   Genes: ACER3

6373. (reversible) (No3) (HMR_5339_REVNo3)
   5.86029e-06 prot_Q9NUN7 [extracellular] + pmet_HMR_5339_REV [cytosol] -> H2O [cytosol] + N-acetyl-S-[2-carboxy-1-(1H-imidazol-4-yl)ethyl]-L-cysteine [cytosol]
   Genes: ACER3

6374. (reversible) (No1) (HMR_0753_REVNo1)
   1.66135e-07 prot_Q9NUN7 [extracellular] + pmet_HMR_0753_REV [cytosol] -> dihydroceramide pool [cytosol] + H2O [cytosol]
   Genes: ACER3

6375. draw_prot_Q9NUQ2
   42.0718 prot_pool -> prot_Q9NUQ2  (extracellular)
   Genes: AGPAT5

6376. (No3) (HMR_0588No3)
   pmet_HMR_0588 [cytosol] + 1.41723e-07 prot_Q9NUQ2 [extracellular] -> CoA [cytosol] + phosphatidate-LD-TAG pool [cytosol]
   Genes: AGPAT5

6377. (No3) (HMR_0580No3)
   1.41723e-07 prot_Q9NUQ2 [extracellular] + pmet_HMR_0580 [mitochondria] -> CoA [mitochondria] + phosphatidate-CL pool [mitochondria]
   Genes: AGPAT5

6378. (No3) (HMR_0589No3)
   1.41723e-07 prot_Q9NUQ2 [extracellular] + pmet_HMR_0589 [cytosol] -> CoA [cytosol] + phosphatidate-LD-PC pool [cytosol]
   Genes: AGPAT5

6379. (No3) (HMR_0590No3)
   1.41723e-07 prot_Q9NUQ2 [extracellular] + pmet_HMR_0590 [cytosol] -> CoA [cytosol] + phosphatidate-LD-PE pool [cytosol]
   Genes: AGPAT5

6380. (No3) (HMR_0592No3)
   1.41723e-07 prot_Q9NUQ2 [extracellular] + pmet_HMR_0592 [cytosol] -> CoA [cytosol] + phosphatidate-LD-PI pool [cytosol]
   Genes: AGPAT5

6381. (No3) (HMR_0593No3)
   1.41723e-07 prot_Q9NUQ2 [extracellular] + pmet_HMR_0593 [cytosol] -> CoA [cytosol] + phosphatidate-LD-SM pool [cytosol]
   Genes: AGPAT5

6382. draw_prot_Q9NVE7
   85.9901 prot_pool -> prot_Q9NVE7  (extracellular)
   Genes: PANK4

6383. (No4) (HMR_4714No4)
   pmet_HMR_4714 [cytosol] + 0.000131027 prot_Q9NVE7 [extracellular] -> ADP [cytosol] + phosphopantetheine [cytosol]
   Genes: PANK4

6384. (No4) (HMR_4715No4)
   0.000131027 prot_Q9NVE7 [extracellular] + pmet_HMR_4715 [mitochondria] -> ADP [mitochondria] + phosphopantetheine [mitochondria]
   Genes: PANK4

6385. (No4) (HMR_4718No4)
   0.000131027 prot_Q9NVE7 [extracellular] + pmet_HMR_4718 [cytosol] -> ADP [cytosol] + D-4-phosphopantothenate [cytosol]
   Genes: PANK4

6386. (No4) (HMR_4730No4)
   1.09273 prot_Q9NVE7 [extracellular] + pmet_HMR_4730 [cytosol] -> ATP [cytosol] + N-pantothenoylcysteine [cytosol]
   Genes: PANK4

6387. (No4) (HMR_4731No4)
   1.09273 prot_Q9NVE7 [extracellular] + pmet_HMR_4731 [mitochondria] -> ATP [mitochondria] + N-pantothenoylcysteine [mitochondria]
   Genes: PANK4

6388. (reversible) (No4) (HMR_4730_REVNo4)
   0.000131027 prot_Q9NVE7 [extracellular] + pmet_HMR_4730_REV [cytosol] -> (R)-4-phosphopantothenoyl-cysteine [cytosol] + ADP [cytosol]
   Genes: PANK4

6389. (reversible) (No4) (HMR_4731_REVNo4)
   0.000131027 prot_Q9NVE7 [extracellular] + pmet_HMR_4731_REV [mitochondria] -> (R)-4-phosphopantothenoyl-cysteine [mitochondria] + ADP [mitochondria]
   Genes: PANK4

6390. draw_prot_Q9NVF9
   44.7811 prot_pool -> prot_Q9NVF9  (extracellular)
   Genes: ETNK2

6391. (No4) (HMR_0648No4)
   pmet_HMR_0648 [cytosol] + 1.73611 prot_Q9NVF9 [extracellular] -> ADP [cytosol] + ethanolamine-phosphate [cytosol]
   Genes: ETNK2

6392. draw_prot_Q9NVH6
   49.5169 prot_pool -> prot_Q9NVH6  (extracellular)
   Genes: TMLHE

6393. draw_prot_Q9NVP1
   75.4059 prot_pool -> prot_Q9NVP1  (extracellular)
   Genes: DDX18

6394. (No27) (HMR_6916No27)
   pmet_HMR_6916 [mitochondria] + 1.25125e-05 prot_Q9NVP1 [extracellular] -> ATP [mitochondria] + 4 H+ [mitochondria] + H2O [mitochondria]
   Genes: DDX18

6395. draw_prot_Q9NVS9
   29.9877 prot_pool -> prot_Q9NVS9  (extracellular)
   Genes: PNPO

6396. draw_prot_Q9NVU0
   79.8974 prot_pool -> prot_Q9NVU0  (extracellular)
   Genes: POLR3E

6397. (No5) (HMR_7161No5)
   pmet_HMR_7161 [cytosol] + 9.27644e-07 prot_Q9NVU0 [extracellular] -> PPi [cytosol] + RNA [cytosol]
   Genes: POLR3E

6398. draw_prot_Q9NVV4
   66.171 prot_pool -> prot_Q9NVV4  (extracellular)
   Genes: MTPAP

6399. (No15) (HMR_7161No15)
   pmet_HMR_7161 [cytosol] + 0.000515464 prot_Q9NVV4 [extracellular] -> PPi [cytosol] + RNA [cytosol]
   Genes: MTPAP

6400. draw_prot_Q9NW08
   127.784 prot_pool -> prot_Q9NW08  (extracellular)
   Genes: POLR3B

6401. (No2) (HMR_7161No2)
   pmet_HMR_7161 [cytosol] + 9.27644e-07 prot_Q9NW08 [extracellular] -> PPi [cytosol] + RNA [cytosol]
   Genes: POLR3B

6402. draw_prot_Q9NWU1
   48.8425 prot_pool -> prot_Q9NWU1  (extracellular)
   Genes: OXSM

6403. (No1) (HMR_2152No1)
   pmet_HMR_2152 [cytosol] + 5.04134e-07 prot_Q9NWU1 [extracellular] -> [ACP] [cytosol] + acetoacetyl-[ACP] [cytosol] + CO2 [cytosol]
   Genes: OXSM

6404. (No1) (HMR_2156No1)
   5.04134e-07 prot_Q9NWU1 [extracellular] + pmet_HMR_2156 [cytosol] -> [ACP] [cytosol] + 3-oxohexanoyl-[ACP] [cytosol] + CO2 [cytosol]
   Genes: OXSM

6405. (No1) (HMR_2160No1)
   5.04134e-07 prot_Q9NWU1 [extracellular] + pmet_HMR_2160 [cytosol] -> [ACP] [cytosol] + 3-oxooctanoyl-[ACP] [cytosol] + CO2 [cytosol]
   Genes: OXSM

6406. (No1) (HMR_2164No1)
   5.04134e-07 prot_Q9NWU1 [extracellular] + pmet_HMR_2164 [cytosol] -> [ACP] [cytosol] + 3-oxodecanoyl-[ACP] [cytosol] + CO2 [cytosol]
   Genes: OXSM

6407. (No1) (HMR_2168No1)
   5.04134e-07 prot_Q9NWU1 [extracellular] + pmet_HMR_2168 [cytosol] -> [ACP] [cytosol] + 3-oxododecanoyl-[ACP] [cytosol] + CO2 [cytosol]
   Genes: OXSM

6408. (No1) (HMR_2173No1)
   5.04134e-07 prot_Q9NWU1 [extracellular] + pmet_HMR_2173 [cytosol] -> [ACP] [cytosol] + 3-oxotetradecanoyl-[ACP] [cytosol] + CO2 [cytosol]
   Genes: OXSM

6409. (No1) (HMR_2178No1)
   5.04134e-07 prot_Q9NWU1 [extracellular] + pmet_HMR_2178 [cytosol] -> [ACP] [cytosol] + 3-oxohexadecanoyl-[ACP] [cytosol] + CO2 [cytosol]
   Genes: OXSM

6410. (No8) (HMR_0158No8)
   5.04134e-07 prot_Q9NWU1 [extracellular] + pmet_HMR_0158 [mitochondria] -> butyryl-CoA [cytosol] + L-carnitine [mitochondria]
   Genes: OXSM

6411. (reversible) (No8) (HMR_0158_REVNo8)
   5.04134e-07 prot_Q9NWU1 [extracellular] + pmet_HMR_0158_REV [cytosol] -> butyryl-CoA [mitochondria] + L-carnitine [cytosol]
   Genes: OXSM

6412. draw_prot_Q9NWW6
   23.1932 prot_pool -> prot_Q9NWW6  (extracellular)
   Genes: NMRK1

6413. draw_prot_Q9NWZ3
   51.5292 prot_pool -> prot_Q9NWZ3  (extracellular)
   Genes: IRAK4

6414. (No273) (HMR_9577No273)
   pmet_HMR_9577 [cytosol] + 1.73611 prot_Q9NWZ3 [extracellular] -> ADP [cytosol] + phosphoprotein [cytosol]
   Genes: IRAK4

6415. draw_prot_Q9NWZ5
   61.1406 prot_pool -> prot_Q9NWZ5  (extracellular)
   Genes: UCKL1

6416. (No3) (HMR_5301No3)
   pmet_HMR_5301 [cytosol] + 8.68056e-05 prot_Q9NWZ5 [extracellular] -> GDP [cytosol] + UMP [cytosol]
   Genes: UCKL1

6417. (No3) (HMR_4676No3)
   8.68056e-05 prot_Q9NWZ5 [extracellular] + pmet_HMR_4676 [cytosol] -> CMP [cytosol] + dUDP [cytosol]
   Genes: UCKL1

6418. (No3) (HMR_5299No3)
   8.68056e-05 prot_Q9NWZ5 [extracellular] + pmet_HMR_5299 [cytosol] -> ADP [cytosol] + UMP [cytosol]
   Genes: UCKL1

6419. (No3) (HMR_5352No3)
   8.68056e-05 prot_Q9NWZ5 [extracellular] + pmet_HMR_5352 [cytosol] -> dUDP [cytosol] + UMP [cytosol]
   Genes: UCKL1

6420. (No3) (HMR_4180No3)
   8.68056e-05 prot_Q9NWZ5 [extracellular] + pmet_HMR_4180 [cytosol] -> ADP [cytosol] + CMP [cytosol]
   Genes: UCKL1

6421. draw_prot_Q9NX14
   17.3165 prot_pool -> prot_Q9NX14  (extracellular)
   Genes: NDUFB11

6422. (No20) (HMR_6921No20)
   pmet_HMR_6921 [mitochondria] + 2.37417e-07 prot_Q9NX14 [extracellular] -> 4 H+ [cytosol] + NAD+ [mitochondria] + ubiquinol [mitochondria]
   Genes: NDUFB11

6423. draw_prot_Q9NX62
   38.681 prot_pool -> prot_Q9NX62  (extracellular)
   Genes: BPNT2

6424. (No1) (HMR_4084No1)
   pmet_HMR_4084 [cytosol] + 1.71204e-05 prot_Q9NX62 [extracellular] -> AMP [cytosol] + Pi [cytosol]
   Genes: BPNT2

6425. (No1) (HMR_4187No1)
   1.71204e-05 prot_Q9NX62 [extracellular] + pmet_HMR_4187 [cytosol] -> adenylyl sulfate [cytosol] + Pi [cytosol]
   Genes: BPNT2

6426. (No1) (HMR_6540No1)
   1.71204e-05 prot_Q9NX62 [extracellular] + pmet_HMR_6540 [cytosol] -> inositol [cytosol] + Pi [cytosol]
   Genes: BPNT2

6427. (No1) (HMR_6562No1)
   1.71204e-05 prot_Q9NX62 [extracellular] + pmet_HMR_6562 [cytosol] -> inositol [cytosol] + Pi [cytosol]
   Genes: BPNT2

6428. (No1) (HMR_6571No1)
   1.71204e-05 prot_Q9NX62 [extracellular] + pmet_HMR_6571 [cytosol] -> inositol [cytosol] + Pi [cytosol]
   Genes: BPNT2

6429. draw_prot_Q9NXA8
   33.8806 prot_pool -> prot_Q9NXA8  (extracellular)
   Genes: SIRT5

6430. (No5) (HMR_5336No5)
   pmet_HMR_5336 [cytosol] + 1.66135e-07 prot_Q9NXA8 [extracellular] -> glutamate [cytosol] + glycine [cytosol] + S-[2-carboxy-1-(1H-imidazol-4-yl)ethyl]-L-cysteine [cytosol]
   Genes: SIRT5

6431. (No5) (HMR_5339No5)
   1.66135e-07 prot_Q9NXA8 [extracellular] + pmet_HMR_5339 [cytosol] -> acetate [cytosol] + S-[2-carboxy-1-(1H-imidazol-4-yl)ethyl]-L-cysteine [cytosol]
   Genes: SIRT5

6432. (reversible) (No5) (HMR_5336_REVNo5)
   1.66135e-07 prot_Q9NXA8 [extracellular] + pmet_HMR_5336_REV [cytosol] -> 2 H+ [cytosol] + H2O [cytosol] + S-[2-carboxy-1-(1H-imidazol-4-yl)ethyl]glutathione [cytosol]
   Genes: SIRT5

6433. (reversible) (No5) (HMR_5339_REVNo5)
   5.86029e-06 prot_Q9NXA8 [extracellular] + pmet_HMR_5339_REV [cytosol] -> H2O [cytosol] + N-acetyl-S-[2-carboxy-1-(1H-imidazol-4-yl)ethyl]-L-cysteine [cytosol]
   Genes: SIRT5

6434. draw_prot_Q9NXB9
   34.5843 prot_pool -> prot_Q9NXB9  (extracellular)
   Genes: ELOVL2

6435. (No6) (HMR_5338No6)
   pmet_HMR_5338 [cytosol] + 7.21501e-06 prot_Q9NXB9 [extracellular] -> CoA [cytosol] + N-acetyl-S-[2-carboxy-1-(1H-imidazol-4-yl)ethyl]-L-cysteine [cytosol]
   Genes: ELOVL2

6436. (No6) (HMR_2305No6)
   0.000102881 prot_Q9NXB9 [extracellular] + pmet_HMR_2305 [cytosol] -> 3-oxo-11-cis-eicosenoyl-CoA [cytosol] + CO2 [cytosol] + CoA [cytosol]
   Genes: ELOVL2

6437. (No6) (HMR_2315No6)
   0.000102881 prot_Q9NXB9 [extracellular] + pmet_HMR_2315 [cytosol] -> 3-oxo-13cis-docosenoyl-CoA [cytosol] + CO2 [cytosol] + CoA [cytosol]
   Genes: ELOVL2

6438. (No6) (HMR_2324No6)
   0.000102881 prot_Q9NXB9 [extracellular] + pmet_HMR_2324 [cytosol] -> 3-oxo-cis-15-tetracosaenoyl-CoA [cytosol] + CO2 [cytosol] + CoA [cytosol]
   Genes: ELOVL2

6439. (No6) (HMR_2332No6)
   0.000102881 prot_Q9NXB9 [extracellular] + pmet_HMR_2332 [cytosol] -> 3-oxo-hexacosenoyl-CoA [cytosol] + CO2 [cytosol] + CoA [cytosol]
   Genes: ELOVL2

6440. (No6) (HMR_2342No6)
   0.000102881 prot_Q9NXB9 [extracellular] + pmet_HMR_2342 [cytosol] -> 3-oxo-13-cis-eicosenoyl-CoA [cytosol] + CO2 [cytosol] + CoA [cytosol]
   Genes: ELOVL2

6441. (No6) (HMR_2347No6)
   0.000102881 prot_Q9NXB9 [extracellular] + pmet_HMR_2347 [cytosol] -> 3-oxo-9-cis-eicosenoyl-CoA [cytosol] + CO2 [cytosol] + CoA [cytosol]
   Genes: ELOVL2

6442. (No6) (HMR_2353No6)
   0.000102881 prot_Q9NXB9 [extracellular] + pmet_HMR_2353 [cytosol] -> 3-oxo-11cis-docosenoyl-CoA [cytosol] + CO2 [cytosol] + CoA [cytosol]
   Genes: ELOVL2

6443. (No6) (HMR_2361No6)
   0.000102881 prot_Q9NXB9 [extracellular] + pmet_HMR_2361 [cytosol] -> 3-oxo-eicosadienoyl-CoA [cytosol] + CO2 [cytosol] + CoA [cytosol]
   Genes: ELOVL2

6444. (No6) (HMR_2190No6)
   0.000102881 prot_Q9NXB9 [extracellular] + pmet_HMR_2190 [cytosol] -> 3-oxooctadecanoyl-CoA [cytosol] + CO2 [cytosol] + CoA [cytosol]
   Genes: ELOVL2

6445. (No6) (HMR_2201No6)
   0.000102881 prot_Q9NXB9 [extracellular] + pmet_HMR_2201 [cytosol] -> 3-oxoeicosanoyl-CoA [cytosol] + CO2 [cytosol] + CoA [cytosol]
   Genes: ELOVL2

6446. (No6) (HMR_2205No6)
   0.000102881 prot_Q9NXB9 [extracellular] + pmet_HMR_2205 [cytosol] -> 3-oxodocosanoyl-CoA [cytosol] + CO2 [cytosol] + CoA [cytosol]
   Genes: ELOVL2

6447. (No6) (HMR_2211No6)
   0.000102881 prot_Q9NXB9 [extracellular] + pmet_HMR_2211 [cytosol] -> 3-oxotetracosanoyl-CoA [cytosol] + CO2 [cytosol] + CoA [cytosol]
   Genes: ELOVL2

6448. (No6) (HMR_2215No6)
   0.000102881 prot_Q9NXB9 [extracellular] + pmet_HMR_2215 [cytosol] -> 3-oxohexacosanoyl-CoA [cytosol] + CO2 [cytosol] + CoA [cytosol]
   Genes: ELOVL2

6449. (No6) (HMR_2259No6)
   0.000102881 prot_Q9NXB9 [extracellular] + pmet_HMR_2259 [cytosol] -> 3-oxononadecanoyl-CoA [cytosol] + CO2 [cytosol] + CoA [cytosol]
   Genes: ELOVL2

6450. (No6) (HMR_2263No6)
   0.000102881 prot_Q9NXB9 [extracellular] + pmet_HMR_2263 [cytosol] -> 3-oxoheneicosanoyl-CoA [cytosol] + CO2 [cytosol] + CoA [cytosol]
   Genes: ELOVL2

6451. (No6) (HMR_2267No6)
   0.000102881 prot_Q9NXB9 [extracellular] + pmet_HMR_2267 [cytosol] -> 3-oxotricosanoyl-CoA [cytosol] + CO2 [cytosol] + CoA [cytosol]
   Genes: ELOVL2

6452. (No6) (HMR_2475No6)
   0.000102881 prot_Q9NXB9 [extracellular] + pmet_HMR_2475 [cytosol] -> 3-keto-eicosa-8,11,14,17-all-cis-tetraenoyl-CoA [cytosol] + CO2 [cytosol] + CoA [cytosol]
   Genes: ELOVL2

6453. (No6) (HMR_2486No6)
   0.000102881 prot_Q9NXB9 [extracellular] + pmet_HMR_2486 [cytosol] -> 3-oxo-docosa-7,10,13,16,19-all-cis-pentaenoyl-CoA [cytosol] + CO2 [cytosol] + CoA [cytosol]
   Genes: ELOVL2

6454. (No6) (HMR_2497No6)
   0.000102881 prot_Q9NXB9 [extracellular] + pmet_HMR_2497 [cytosol] -> 3-oxo-tetracosa-9,12,15,18,21-all-cis-pentaenoyl-CoA [cytosol] + CO2 [cytosol] + CoA [cytosol]
   Genes: ELOVL2

6455. (No6) (HMR_2515No6)
   0.000102881 prot_Q9NXB9 [extracellular] + pmet_HMR_2515 [cytosol] -> 3-oxo-docosa-10,13,16,19-all-cis-tetraenoyl-CoA [cytosol] + CO2 [cytosol] + CoA [cytosol]
   Genes: ELOVL2

6456. (No6) (HMR_2522No6)
   0.000102881 prot_Q9NXB9 [extracellular] + pmet_HMR_2522 [cytosol] -> 3-oxo-tetracosa-12,15,18,21-all-cis-tetraenoyl-CoA [cytosol] + CO2 [cytosol] + CoA [cytosol]
   Genes: ELOVL2

6457. (No6) (HMR_2530No6)
   0.000102881 prot_Q9NXB9 [extracellular] + pmet_HMR_2530 [cytosol] -> 3-oxoeicosa-cis,cis,cis-11,14,17-trienoyl-CoA [cytosol] + CO2 [cytosol] + CoA [cytosol]
   Genes: ELOVL2

6458. (No6) (HMR_2540No6)
   0.000102881 prot_Q9NXB9 [extracellular] + pmet_HMR_2540 [cytosol] -> 3-oxo-docosa-13,16,19-all-cis-trienoyl-CoA [cytosol] + CO2 [cytosol] + CoA [cytosol]
   Genes: ELOVL2

6459. (No6) (HMR_2371No6)
   0.000102881 prot_Q9NXB9 [extracellular] + pmet_HMR_2371 [cytosol] -> 3-oxo-dihomo-gamma-linolenoyl-CoA [cytosol] + CO2 [cytosol] + CoA [cytosol]
   Genes: ELOVL2

6460. (No6) (HMR_2395No6)
   0.000102881 prot_Q9NXB9 [extracellular] + pmet_HMR_2395 [cytosol] -> 3-oxo-tetracosa-9,12,15,18-all-cis-tetraenoyl-CoA [cytosol] + CO2 [cytosol] + CoA [cytosol]
   Genes: ELOVL2

6461. (No6) (HMR_2415No6)
   0.000102881 prot_Q9NXB9 [extracellular] + pmet_HMR_2415 [cytosol] -> 3-oxo-docosa-cis,cis,cis-10,13,16-trienoyl-CoA [cytosol] + CO2 [cytosol] + CoA [cytosol]
   Genes: ELOVL2

6462. (No6) (HMR_2423No6)
   0.000102881 prot_Q9NXB9 [extracellular] + pmet_HMR_2423 [cytosol] -> 3-oxoeicosa-cis,cis-11,14-dienoyl-CoA [cytosol] + CO2 [cytosol] + CoA [cytosol]
   Genes: ELOVL2

6463. (No6) (HMR_2433No6)
   0.000102881 prot_Q9NXB9 [extracellular] + pmet_HMR_2433 [cytosol] -> 3-oxodocasa-cis,cis-13,16-dienoyl-CoA [cytosol] + CO2 [cytosol] + CoA [cytosol]
   Genes: ELOVL2

6464. (No15) (HMR_0158No15)
   1.85185e-05 prot_Q9NXB9 [extracellular] + pmet_HMR_0158 [mitochondria] -> butyryl-CoA [cytosol] + L-carnitine [mitochondria]
   Genes: ELOVL2

6465. (reversible) (No15) (HMR_0158_REVNo15)
   1.85185e-05 prot_Q9NXB9 [extracellular] + pmet_HMR_0158_REV [cytosol] -> butyryl-CoA [mitochondria] + L-carnitine [cytosol]
   Genes: ELOVL2

6466. draw_prot_Q9NXE4
   93.351 prot_pool -> prot_Q9NXE4  (extracellular)
   Genes: SMPD4

6467. (No2) (HMR_0795No2)
   pmet_HMR_0795 [cytosol] + 6.19302e-07 prot_Q9NXE4 [extracellular] -> ceramide pool [cytosol] + phosphocholine [cytosol]
   Genes: SMPD4

6468. (No2) (HMR_8246No2)
   6.19302e-07 prot_Q9NXE4 [extracellular] + pmet_HMR_8246 [cytosol] -> phosphocholine [cytosol] + sphingosine [cytosol]
   Genes: SMPD4

6469. draw_prot_Q9NXL9
   127.312 prot_pool -> prot_Q9NXL9  (extracellular)
   Genes: MCM9

6470. (No52) (HMR_6916No52)
   pmet_HMR_6916 [mitochondria] + 8.16993e-06 prot_Q9NXL9 [extracellular] -> ATP [mitochondria] + 4 H+ [mitochondria] + H2O [mitochondria]
   Genes: MCM9

6471. draw_prot_Q9NXR7
   43.5512 prot_pool -> prot_Q9NXR7  (extracellular)
   Genes: BABAM2

6472. (No1) (HMR_8074No1)
   pmet_HMR_8074 [cytosol] + 2.83447e-05 prot_Q9NXR7 [extracellular] -> 2-deoxy-D-ribose-5-phosphate [cytosol] + ADP [cytosol]
   Genes: BABAM2

6473. draw_prot_Q9NXZ2
   72.8435 prot_pool -> prot_Q9NXZ2  (extracellular)
   Genes: DDX43

6474. (No24) (HMR_6916No24)
   pmet_HMR_6916 [mitochondria] + 1.25125e-05 prot_Q9NXZ2 [extracellular] -> ATP [mitochondria] + 4 H+ [mitochondria] + H2O [mitochondria]
   Genes: DDX43

6475. draw_prot_Q9NY93
   61.5891 prot_pool -> prot_Q9NY93  (extracellular)
   Genes: DDX56

6476. (No79) (HMR_6916No79)
   pmet_HMR_6916 [mitochondria] + 1.25125e-05 prot_Q9NY93 [extracellular] -> ATP [mitochondria] + 4 H+ [mitochondria] + H2O [mitochondria]
   Genes: DDX56

6477. draw_prot_Q9NY97
   46.0215 prot_pool -> prot_Q9NY97  (extracellular)
   Genes: B3GNT2

6478. (No23) (HMR_0926No23)
   pmet_HMR_0926 [cytosol] + 0.00156937 prot_Q9NY97 [extracellular] -> LacCer pool [cytosol] + UDP [cytosol]
   Genes: B3GNT2

6479. draw_prot_Q9NYA1
   42.5174 prot_pool -> prot_Q9NYA1  (extracellular)
   Genes: SPHK1

6480. (No3) (HMR_0744No3)
   pmet_HMR_0744 [cytosol] + 0.00650533 prot_Q9NYA1 [extracellular] -> ADP [cytosol] + sphinganine-1-phosphate [cytosol]
   Genes: SPHK1

6481. (No3) (HMR_0773No3)
   0.00650533 prot_Q9NYA1 [extracellular] + pmet_HMR_0773 [cytosol] -> ADP [cytosol] + sphingosine-1-phosphate [cytosol]
   Genes: SPHK1

6482. draw_prot_Q9NYL2
   91.1542 prot_pool -> prot_Q9NYL2  (extracellular)
   Genes: MAP3K20

6483. (No56) (HMR_9577No56)
   pmet_HMR_9577 [cytosol] + 0.00106838 prot_Q9NYL2 [extracellular] -> ADP [cytosol] + phosphoprotein [cytosol]
   Genes: MAP3K20

6484. draw_prot_Q9NYP7
   35.293 prot_pool -> prot_Q9NYP7  (extracellular)
   Genes: ELOVL5

6485. (No1) (HMR_5338No1)
   pmet_HMR_5338 [cytosol] + 7.21501e-06 prot_Q9NYP7 [extracellular] -> CoA [cytosol] + N-acetyl-S-[2-carboxy-1-(1H-imidazol-4-yl)ethyl]-L-cysteine [cytosol]
   Genes: ELOVL5

6486. (No1) (HMR_2305No1)
   0.000102881 prot_Q9NYP7 [extracellular] + pmet_HMR_2305 [cytosol] -> 3-oxo-11-cis-eicosenoyl-CoA [cytosol] + CO2 [cytosol] + CoA [cytosol]
   Genes: ELOVL5

6487. (No1) (HMR_2315No1)
   0.000102881 prot_Q9NYP7 [extracellular] + pmet_HMR_2315 [cytosol] -> 3-oxo-13cis-docosenoyl-CoA [cytosol] + CO2 [cytosol] + CoA [cytosol]
   Genes: ELOVL5

6488. (No1) (HMR_2324No1)
   0.000102881 prot_Q9NYP7 [extracellular] + pmet_HMR_2324 [cytosol] -> 3-oxo-cis-15-tetracosaenoyl-CoA [cytosol] + CO2 [cytosol] + CoA [cytosol]
   Genes: ELOVL5

6489. (No1) (HMR_2332No1)
   0.000102881 prot_Q9NYP7 [extracellular] + pmet_HMR_2332 [cytosol] -> 3-oxo-hexacosenoyl-CoA [cytosol] + CO2 [cytosol] + CoA [cytosol]
   Genes: ELOVL5

6490. (No1) (HMR_2342No1)
   0.000102881 prot_Q9NYP7 [extracellular] + pmet_HMR_2342 [cytosol] -> 3-oxo-13-cis-eicosenoyl-CoA [cytosol] + CO2 [cytosol] + CoA [cytosol]
   Genes: ELOVL5

6491. (No1) (HMR_2347No1)
   0.000102881 prot_Q9NYP7 [extracellular] + pmet_HMR_2347 [cytosol] -> 3-oxo-9-cis-eicosenoyl-CoA [cytosol] + CO2 [cytosol] + CoA [cytosol]
   Genes: ELOVL5

6492. (No1) (HMR_2353No1)
   0.000102881 prot_Q9NYP7 [extracellular] + pmet_HMR_2353 [cytosol] -> 3-oxo-11cis-docosenoyl-CoA [cytosol] + CO2 [cytosol] + CoA [cytosol]
   Genes: ELOVL5

6493. (No1) (HMR_2361No1)
   0.000102881 prot_Q9NYP7 [extracellular] + pmet_HMR_2361 [cytosol] -> 3-oxo-eicosadienoyl-CoA [cytosol] + CO2 [cytosol] + CoA [cytosol]
   Genes: ELOVL5

6494. (No1) (HMR_2190No1)
   0.000102881 prot_Q9NYP7 [extracellular] + pmet_HMR_2190 [cytosol] -> 3-oxooctadecanoyl-CoA [cytosol] + CO2 [cytosol] + CoA [cytosol]
   Genes: ELOVL5

6495. (No1) (HMR_2201No1)
   0.000102881 prot_Q9NYP7 [extracellular] + pmet_HMR_2201 [cytosol] -> 3-oxoeicosanoyl-CoA [cytosol] + CO2 [cytosol] + CoA [cytosol]
   Genes: ELOVL5

6496. (No1) (HMR_2205No1)
   0.000102881 prot_Q9NYP7 [extracellular] + pmet_HMR_2205 [cytosol] -> 3-oxodocosanoyl-CoA [cytosol] + CO2 [cytosol] + CoA [cytosol]
   Genes: ELOVL5

6497. (No1) (HMR_2211No1)
   0.000102881 prot_Q9NYP7 [extracellular] + pmet_HMR_2211 [cytosol] -> 3-oxotetracosanoyl-CoA [cytosol] + CO2 [cytosol] + CoA [cytosol]
   Genes: ELOVL5

6498. (No1) (HMR_2215No1)
   0.000102881 prot_Q9NYP7 [extracellular] + pmet_HMR_2215 [cytosol] -> 3-oxohexacosanoyl-CoA [cytosol] + CO2 [cytosol] + CoA [cytosol]
   Genes: ELOVL5

6499. (No1) (HMR_2259No1)
   0.000102881 prot_Q9NYP7 [extracellular] + pmet_HMR_2259 [cytosol] -> 3-oxononadecanoyl-CoA [cytosol] + CO2 [cytosol] + CoA [cytosol]
   Genes: ELOVL5

6500. (No1) (HMR_2263No1)
   0.000102881 prot_Q9NYP7 [extracellular] + pmet_HMR_2263 [cytosol] -> 3-oxoheneicosanoyl-CoA [cytosol] + CO2 [cytosol] + CoA [cytosol]
   Genes: ELOVL5

6501. (No1) (HMR_2267No1)
   0.000102881 prot_Q9NYP7 [extracellular] + pmet_HMR_2267 [cytosol] -> 3-oxotricosanoyl-CoA [cytosol] + CO2 [cytosol] + CoA [cytosol]
   Genes: ELOVL5

6502. (No1) (HMR_2475No1)
   0.000102881 prot_Q9NYP7 [extracellular] + pmet_HMR_2475 [cytosol] -> 3-keto-eicosa-8,11,14,17-all-cis-tetraenoyl-CoA [cytosol] + CO2 [cytosol] + CoA [cytosol]
   Genes: ELOVL5

6503. (No1) (HMR_2486No1)
   0.000102881 prot_Q9NYP7 [extracellular] + pmet_HMR_2486 [cytosol] -> 3-oxo-docosa-7,10,13,16,19-all-cis-pentaenoyl-CoA [cytosol] + CO2 [cytosol] + CoA [cytosol]
   Genes: ELOVL5

6504. (No1) (HMR_2497No1)
   0.000102881 prot_Q9NYP7 [extracellular] + pmet_HMR_2497 [cytosol] -> 3-oxo-tetracosa-9,12,15,18,21-all-cis-pentaenoyl-CoA [cytosol] + CO2 [cytosol] + CoA [cytosol]
   Genes: ELOVL5

6505. (No1) (HMR_2515No1)
   0.000102881 prot_Q9NYP7 [extracellular] + pmet_HMR_2515 [cytosol] -> 3-oxo-docosa-10,13,16,19-all-cis-tetraenoyl-CoA [cytosol] + CO2 [cytosol] + CoA [cytosol]
   Genes: ELOVL5

6506. (No1) (HMR_2522No1)
   0.000102881 prot_Q9NYP7 [extracellular] + pmet_HMR_2522 [cytosol] -> 3-oxo-tetracosa-12,15,18,21-all-cis-tetraenoyl-CoA [cytosol] + CO2 [cytosol] + CoA [cytosol]
   Genes: ELOVL5

6507. (No1) (HMR_2530No1)
   0.000102881 prot_Q9NYP7 [extracellular] + pmet_HMR_2530 [cytosol] -> 3-oxoeicosa-cis,cis,cis-11,14,17-trienoyl-CoA [cytosol] + CO2 [cytosol] + CoA [cytosol]
   Genes: ELOVL5

6508. (No1) (HMR_2540No1)
   0.000102881 prot_Q9NYP7 [extracellular] + pmet_HMR_2540 [cytosol] -> 3-oxo-docosa-13,16,19-all-cis-trienoyl-CoA [cytosol] + CO2 [cytosol] + CoA [cytosol]
   Genes: ELOVL5

6509. (No1) (HMR_2371No1)
   0.000102881 prot_Q9NYP7 [extracellular] + pmet_HMR_2371 [cytosol] -> 3-oxo-dihomo-gamma-linolenoyl-CoA [cytosol] + CO2 [cytosol] + CoA [cytosol]
   Genes: ELOVL5

6510. (No1) (HMR_2395No1)
   0.000102881 prot_Q9NYP7 [extracellular] + pmet_HMR_2395 [cytosol] -> 3-oxo-tetracosa-9,12,15,18-all-cis-tetraenoyl-CoA [cytosol] + CO2 [cytosol] + CoA [cytosol]
   Genes: ELOVL5

6511. (No1) (HMR_2415No1)
   0.000102881 prot_Q9NYP7 [extracellular] + pmet_HMR_2415 [cytosol] -> 3-oxo-docosa-cis,cis,cis-10,13,16-trienoyl-CoA [cytosol] + CO2 [cytosol] + CoA [cytosol]
   Genes: ELOVL5

6512. (No1) (HMR_2423No1)
   0.000102881 prot_Q9NYP7 [extracellular] + pmet_HMR_2423 [cytosol] -> 3-oxoeicosa-cis,cis-11,14-dienoyl-CoA [cytosol] + CO2 [cytosol] + CoA [cytosol]
   Genes: ELOVL5

6513. (No1) (HMR_2433No1)
   0.000102881 prot_Q9NYP7 [extracellular] + pmet_HMR_2433 [cytosol] -> 3-oxodocasa-cis,cis-13,16-dienoyl-CoA [cytosol] + CO2 [cytosol] + CoA [cytosol]
   Genes: ELOVL5

6514. (No1) (HMR_0158No1)
   1.85185e-05 prot_Q9NYP7 [extracellular] + pmet_HMR_0158 [mitochondria] -> butyryl-CoA [cytosol] + L-carnitine [mitochondria]
   Genes: ELOVL5

6515. (reversible) (No1) (HMR_0158_REVNo1)
   1.85185e-05 prot_Q9NYP7 [extracellular] + pmet_HMR_0158_REV [cytosol] -> butyryl-CoA [mitochondria] + L-carnitine [cytosol]
   Genes: ELOVL5

6516. draw_prot_Q9NYU1
   174.733 prot_pool -> prot_Q9NYU1  (extracellular)
   Genes: UGGT2

6517. (No7) (HMR_0926No7)
   pmet_HMR_0926 [cytosol] + 5.46162e-08 prot_Q9NYU1 [extracellular] -> LacCer pool [cytosol] + UDP [cytosol]
   Genes: UGGT2

6518. draw_prot_Q9NYU2
   177.188 prot_pool -> prot_Q9NYU2  (extracellular)
   Genes: UGGT1

6519. (No13) (HMR_0926No13)
   pmet_HMR_0926 [cytosol] + 5.46162e-08 prot_Q9NYU2 [extracellular] -> LacCer pool [cytosol] + UDP [cytosol]
   Genes: UGGT1

6520. draw_prot_Q9NYV4
   164.154 prot_pool -> prot_Q9NYV4  (extracellular)
   Genes: CDK12

6521. (No225) (HMR_9577No225)
   pmet_HMR_9577 [cytosol] + 0.000992063 prot_Q9NYV4 [extracellular] -> ADP [cytosol] + phosphoprotein [cytosol]
   Genes: CDK12

6522. draw_prot_Q9NYY3
   78.2359 prot_pool -> prot_Q9NYY3  (extracellular)
   Genes: PLK2

6523. (No176) (HMR_9577No176)
   pmet_HMR_9577 [cytosol] + 0.0200417 prot_Q9NYY3 [extracellular] -> ADP [cytosol] + phosphoprotein [cytosol]
   Genes: PLK2

6524. draw_prot_Q9NZ01
   36.034 prot_pool -> prot_Q9NZ01  (extracellular)
   Genes: TECR

6525. draw_prot_Q9NZ71
   133.682 prot_pool -> prot_Q9NZ71  (extracellular)
   Genes: RTEL1

6526. (No147) (HMR_6916No147)
   pmet_HMR_6916 [mitochondria] + 8.16993e-06 prot_Q9NZ71 [extracellular] -> ATP [mitochondria] + 4 H+ [mitochondria] + H2O [mitochondria]
   Genes: RTEL1

6527. draw_prot_Q9NZC9
   105.937 prot_pool -> prot_Q9NZC9  (extracellular)
   Genes: SMARCAL1

6528. (No84) (HMR_6916No84)
   pmet_HMR_6916 [mitochondria] + 8.16993e-06 prot_Q9NZC9 [extracellular] -> ATP [mitochondria] + 4 H+ [mitochondria] + H2O [mitochondria]
   Genes: SMARCAL1

6529. draw_prot_Q9NZJ5
   125.215 prot_pool -> prot_Q9NZJ5  (extracellular)
   Genes: EIF2AK3

6530. (No239) (HMR_9577No239)
   pmet_HMR_9577 [cytosol] + 1.73611 prot_Q9NZJ5 [extracellular] -> ADP [cytosol] + phosphoprotein [cytosol]
   Genes: EIF2AK3

6531. draw_prot_Q9NZJ6
   41.0536 prot_pool -> prot_Q9NZJ6  (extracellular)
   Genes: COQ3

6532. draw_prot_Q9NZJ9
   20.3058 prot_pool -> prot_Q9NZJ9  (extracellular)
   Genes: NUDT4

6533. draw_prot_Q9NZL9
   37.5515 prot_pool -> prot_Q9NZL9  (extracellular)
   Genes: MAT2B

6534. (No1) (HMR_3875No1)
   pmet_HMR_3875 [cytosol] + 3.14584 prot_Q9NZL9 [extracellular] -> Pi [cytosol] + PPi [cytosol] + SAM [cytosol]
   Genes: MAT2B

6535. draw_prot_Q9P035
   43.159 prot_pool -> prot_Q9P035  (extracellular)
   Genes: HACD3

6536. (No1) (HMR_2309No1)
   pmet_HMR_2309 [cytosol] + 6.61376e-11 prot_Q9P035 [extracellular] -> H2O [cytosol] + trans,cis-2,11-eicosadienoyl-CoA [cytosol]
   Genes: HACD3

6537. (No1) (HMR_2319No1)
   6.61376e-11 prot_Q9P035 [extracellular] + pmet_HMR_2319 [cytosol] -> H2O [cytosol] + trans,cis-2,13-docosadienoyl-CoA [cytosol]
   Genes: HACD3

6538. (No1) (HMR_2328No1)
   6.61376e-11 prot_Q9P035 [extracellular] + pmet_HMR_2328 [cytosol] -> H2O [cytosol] + trans,cis-2,15-tetracosadienoyl-CoA [cytosol]
   Genes: HACD3

6539. (No1) (HMR_2336No1)
   6.61376e-11 prot_Q9P035 [extracellular] + pmet_HMR_2336 [cytosol] -> H2O [cytosol] + trans,cis-2,17-hexacosadienoyl-CoA [cytosol]
   Genes: HACD3

6540. (No1) (HMR_2344No1)
   6.61376e-11 prot_Q9P035 [extracellular] + pmet_HMR_2344 [cytosol] -> H2O [cytosol] + trans,cis-2,13-eicosadienoyl-CoA [cytosol]
   Genes: HACD3

6541. (No1) (HMR_2349No1)
   6.61376e-11 prot_Q9P035 [extracellular] + pmet_HMR_2349 [cytosol] -> H2O [cytosol] + trans,cis-2,9-eicosadienoyl-CoA [cytosol]
   Genes: HACD3

6542. (No1) (HMR_2355No1)
   6.61376e-11 prot_Q9P035 [extracellular] + pmet_HMR_2355 [cytosol] -> H2O [cytosol] + trans,cis-2,11-docosadienoyl-CoA [cytosol]
   Genes: HACD3

6543. (No1) (HMR_2363No1)
   6.61376e-11 prot_Q9P035 [extracellular] + pmet_HMR_2363 [cytosol] -> H2O [cytosol] + trans,cis-2,8,11-eicosatrienoyl-CoA [cytosol]
   Genes: HACD3

6544. (No1) (HMR_2193No1)
   6.61376e-11 prot_Q9P035 [extracellular] + pmet_HMR_2193 [cytosol] -> (2E)-octadecenoyl-CoA [cytosol] + H2O [cytosol]
   Genes: HACD3

6545. (No1) (HMR_2203No1)
   6.61376e-11 prot_Q9P035 [extracellular] + pmet_HMR_2203 [cytosol] -> (2E)-eicosenoyl-CoA [cytosol] + H2O [cytosol]
   Genes: HACD3

6546. (No1) (HMR_2209No1)
   6.61376e-11 prot_Q9P035 [extracellular] + pmet_HMR_2209 [cytosol] -> (2E)-docosenoyl-CoA [cytosol] + H2O [cytosol]
   Genes: HACD3

6547. (No1) (HMR_2213No1)
   6.61376e-11 prot_Q9P035 [extracellular] + pmet_HMR_2213 [cytosol] -> (2E)-tetracosenoyl-CoA [cytosol] + H2O [cytosol]
   Genes: HACD3

6548. (No1) (HMR_2218No1)
   6.61376e-11 prot_Q9P035 [extracellular] + pmet_HMR_2218 [cytosol] -> (2E)-hexacosenoyl-CoA [cytosol] + H2O [cytosol]
   Genes: HACD3

6549. (No1) (HMR_2261No1)
   6.61376e-11 prot_Q9P035 [extracellular] + pmet_HMR_2261 [cytosol] -> (2E)-nonadecenoyl-CoA [cytosol] + H2O [cytosol]
   Genes: HACD3

6550. (No1) (HMR_2265No1)
   6.61376e-11 prot_Q9P035 [extracellular] + pmet_HMR_2265 [cytosol] -> (2E)-heneicosenoyl-CoA [cytosol] + H2O [cytosol]
   Genes: HACD3

6551. (No1) (HMR_2269No1)
   6.61376e-11 prot_Q9P035 [extracellular] + pmet_HMR_2269 [cytosol] -> (2E)-tricosenoyl-CoA [cytosol] + H2O [cytosol]
   Genes: HACD3

6552. (No1) (HMR_2480No1)
   6.61376e-11 prot_Q9P035 [extracellular] + pmet_HMR_2480 [cytosol] -> eicosa-(2E,8Z,11Z,14Z,17Z)-pentaenoyl-CoA [cytosol] + H2O [cytosol]
   Genes: HACD3

6553. (No1) (HMR_2491No1)
   6.61376e-11 prot_Q9P035 [extracellular] + pmet_HMR_2491 [cytosol] -> 2-trans-7,10,13,16,19-all-cis-docosahexaenoyl-CoA [cytosol] + H2O [cytosol]
   Genes: HACD3

6554. (No1) (HMR_2501No1)
   6.61376e-11 prot_Q9P035 [extracellular] + pmet_HMR_2501 [cytosol] -> 2-trans-9,12,15,18,21-all-cis-tetracosahexaenoyl-CoA [cytosol] + H2O [cytosol]
   Genes: HACD3

6555. (No1) (HMR_2518No1)
   6.61376e-11 prot_Q9P035 [extracellular] + pmet_HMR_2518 [cytosol] -> H2O [cytosol] + trans,cis,cis,cis,cis-2,10,13,16,19-docosapentaenoyl-CoA [cytosol]
   Genes: HACD3

6556. (No1) (HMR_2526No1)
   6.61376e-11 prot_Q9P035 [extracellular] + pmet_HMR_2526 [cytosol] -> H2O [cytosol] + trans,cis,cis,cis,cis-2,12,15,18,21-tetracosapentaenoyl-CoA [cytosol]
   Genes: HACD3

6557. (No1) (HMR_2535No1)
   6.61376e-11 prot_Q9P035 [extracellular] + pmet_HMR_2535 [cytosol] -> H2O [cytosol] + trans,cis,cis,cis-2,11,14,17-eicosatetraenoyl-CoA [cytosol]
   Genes: HACD3

6558. (No1) (HMR_2542No1)
   6.61376e-11 prot_Q9P035 [extracellular] + pmet_HMR_2542 [cytosol] -> H2O [cytosol] + trans,cis,cis,cis-2,13,16,19-docosatetraenoyl-CoA [cytosol]
   Genes: HACD3

6559. (No1) (HMR_2399No1)
   6.61376e-11 prot_Q9P035 [extracellular] + pmet_HMR_2399 [cytosol] -> 2-trans-9,12,15,18-all-cis-tetracosapentaenoyl-CoA [cytosol] + H2O [cytosol]
   Genes: HACD3

6560. (No1) (HMR_2419No1)
   6.61376e-11 prot_Q9P035 [extracellular] + pmet_HMR_2419 [cytosol] -> H2O [cytosol] + trans,cis,cis,cis-2,10,13,16-docosatetraenoyl-CoA [cytosol]
   Genes: HACD3

6561. (No1) (HMR_2428No1)
   6.61376e-11 prot_Q9P035 [extracellular] + pmet_HMR_2428 [cytosol] -> H2O [cytosol] + trans,cis,cis-2,11,14-eicosatrienoyl-CoA [cytosol]
   Genes: HACD3

6562. (No1) (HMR_2435No1)
   6.61376e-11 prot_Q9P035 [extracellular] + pmet_HMR_2435 [cytosol] -> H2O [cytosol] + trans,cis,cis-2,13,16-docasatrienoyl-CoA [cytosol]
   Genes: HACD3

6563. draw_prot_Q9P0J1
   61.0535 prot_pool -> prot_Q9P0J1  (extracellular)
   Genes: PDP1

6564. (No1) (HMR_9516No1)
   pmet_HMR_9516 [cytosol] + 4.83092e-05 prot_Q9P0J1 [extracellular] -> [pyruvate dehydrogenase (acetyl transferring)] [cytosol] + Pi [cytosol]
   Genes: PDP1